SRR9219910.asm1 (Gibbons-Lab/2021_microbiome_course_data): Exchange and demand reactions
Organism: an organism or community that the file does not name
447 reactions.

Boundary reactions, cytosol, leaves the system: 2-Octaprenyl-6-hydroxyphenol; P-Cresol; Aminoacetaldehyde; Heme O C49H56FeN4O5; Lipoate (protein bound); Siroheme.

Boundary reactions, extracellular space, both ways: (R)-Propane-1,2-diol; (S)-Propane-1,2-diol; 1,4-alpha-D-glucan; 1,5-Diaminopentane; 2',3'-Cyclic AMP; 2',3'-Cyclic CMP; 2',3'-Cyclic GMP; 2',3'-Cyclic UMP; 2,3-diaminopropionate; 2,5-diketo-D-gluconate; Meso-2,6-Diaminoheptanedioate; 2-Aminoethylphosphonate; 2-Dehydro-3-deoxy-D-gluconate; 2 Hydroxymethyl phenol; N 2 methyl 3 5 dinitrophenyl 4 methyl 3 5 dinitroaniline; D-Glycerate 2-phosphate; 3,4-Dihydroxyphenylacetaldehyde; N N bis 3 5 dinitrotolyl amine; 3 AMP; 3 CMP; Guanosine 3 phosphate; 3 Hydroxy 4 acetylthiobutanoic acid; 3-hydroxycinnamic acid; 3 Hydroxyphenylacetic acid C8H8O3; 3-(3-hydroxy-phenyl)propionate; 3-Methylbutanoic acid; 3-Oxoadipate; 3-Phospho-D-glycerate; 3 UMP; 4-Aminobutanoate; 4-aminobenzoyl-glutamate; 4-Amino-5-hydroxymethyl-2-methylpyrimidine; 4-Hydroxy-benzyl alcohol; 4 Hydroxyphenylacetic acid C8H8O3; 4-Hydroxyphenylacetaldehyde; 4-Hydroxyphenylacetate; Trans 4 Hydroxy L proline; 4-Hydroxy-L-threonine; 5-Dehydro-D-gluconate; 5'-deoxyribose; 5-Methylthio-5-deoxy-D-ribulose 1-phosphate; 5-Methylthio-D-ribose; 6 Aminopenicillanic acid; 6 acetylthiohexanoic acid; L-alanine-D-glutamate-meso-2,6-diaminoheptanedioate-D-alanine; L-alanine-D-glutamate-meso-2,6-diaminoheptanedioate; L-alanine-D-glutamate; L-alanine-L-glutamate; Acetate; Acetoacetate; Acetaldehyde; N-Acetyl-D-galactosamine 1-phosphate; N-Acetyl-D-galactosamine; N-Acetyl-D-glucosamine 1-phosphate; N-Acetyl-D-glucosamine; N-Acetyl-D-mannosamine; N-Acetylmuramate; N-Acetylneuraminate; Cis-Aconitate; O-Acetyl-L-serine; R Acetoin; Adenine; Adenosine; Agmatine; Aminoimidazole-riboside; 2-Oxoglutarate; Beta-Alanine; Ala L asp L; Ala L glu L; Ala-L-Thr-L; D-Alanine; L-Alanine; Ala-Gln; Ala-His; Ala-Leu; D-Alanyl-D-alanine; L-alanylglycine; L alaninylhistidine; L alaninylleucine; L alaninylthreonine; L alaninyltryptophan; D-Allose; Allantoin; AMP; N-Acetyl-D-glucosamine(anhydrous)N-Acetylmuramic acid; D Arabinose; L-Arabinose; Arbutin; L-Arginine; L-Ascorbate; L-Asparagine; Arsenite; Arsenate; L-Aspartate; Butyrate (n-C4:0); Butanesulfonate; Butanesulfonate; Benzoate; Calcium; L-Carnosine; Cellobiose; Cys Gly; Choline; N,N'-diacetylchitobiose; Citrate; Chloride; CMP; CO2; Carbon monoxide; Co2+; Coprogen; Coprogen unloaded (no Fe(III)); Creatine cytosol; L-Carnitine; Cytosine; Crotonobetaine; Copper; Cu+; Hydrogen cyanide; Cyanate; D-Cysteine; L-Cysteine; Cytidine; Diacetylchitobiose; Deoxyadenosine; DAMP; Decanoate (n-C10:0); DCMP; Deoxycytidine; Dodecanoate (n-C12:0); DGMP; Deoxyguanosine; Dihydroxyacetone; DIMP C10H12N4O7P; Deoxyinosine; Dimethyl sulfide; Dimethyl sulfoxide; Dopamine; Deoxyribose; DTMP; DUMP; Deoxyuridine; 1-deoxy-D-xylulose; D-Xylonate; Enterochelin; Ethanolamine; Ethanesulfonate; Ethanesulfonate; Ethanol; D-Fructose 6-phosphate.

Boundary reactions, extracellular space, both ways: Flavin adenine dinucleotide oxidized; Formaldehyde; Fe2+; Iron (Fe3+); Fe(III)dicitrate; 2-3-dihydroxybenzoylserine trimer-Fe-III; Ferric 2,3-dihydroxybenzoylserine; Fe(III)hydroxamate; Fe(III)hydoxamate, unloaded; Ferrypyoverdine P putida KT2440 specific; Fe-enterobactin; Generic ferrioxamine-Fe-III; Ferroxamine minus Fe(3); FMN C17H19N4O9P; Folate; Formate; Formamide; D-Fructose; Fructoselysine; D-Fructuronate; L-Fucose; Fumarate; D-Glucose 1-phosphate; Sn-Glycero-3-phosphocholine; Sn-Glycero-3-phosphoethanolamine; Glycerophosphoglycerol; Sn-Glycero-3-phospho-1-inositol; Glycerophosphoserine; D-Glucose 6-phosphate; Alpha-D-Galactose 1-phosphate; Beta D-Galactose; D-Galactose; D Galactosamine C6H13NO5; D-Galactarate; D-Galactonate; L-Galactonate; D Galactarate; Galactitol; D-Galacturonate; D-Glucosamine 6-phosphate; D-Glucosamine; GDP; D-Glucose; Alpha D-glucose; D-Gluconate; D-Glucarate; D-Glucuronate 1-phosphate; D-Glucuronate; L-Glutamine; L-Glutamate; Beta-1,3/1,4-glucan (Barley, n=4, Glc beta1->3,4 Glc); Beta-1,3/1,4-glucan (Barley, n=6, Glc beta1->3,4 Glc); Gly asn L; Gly asp L; Gly-Cys; Glycine; Gly-Gln; Gly glu L; Gly-Leu; Gly-Met; Gly-Phe; Gly pro L C7H12N2O3; Gly-Tyr; D-Glyceraldehyde; Glycine betaine; Glycerol 2-phosphate; Glycerol 3-phosphate; (R)-Glycerate; Glycerol; Glycolate; L glycinylglutamine; L glycinylglutamate; Glycylglycine; Glycine-glycine-glutamine tripeptide; L Glycinylmethionine; Glycylphenylalanine; L glycinylserine; GMP; Guanosine; Oxidized glutathione; Reduced glutathione; GTP; Guanine; Hydrogen; Hydrogen peroxide; H2O; Hydrogen sulfide; H+; Bicarbonate; Hexadecanoate (n-C16:0); Hexadecenoate (n-C16:1); Hexanesulfonate; L-Histidine; L histidinylglycine; L histidinylhistidine; L-Homoserine; Heptanoate; Hydroquinone; Hexanoate (n-C6:0); Hypoxanthine; Isobutanol; Isocitrate; L-Idonate; L-Isoleucine; IMP; Indole 3 acetate; Indole; Myo-Inositol; Inosine; Isethionic acid; Iron bound extracellular staphyloferrin A; Iron bound extracellular staphyloferrin B; Isethionate; Potassium; D-Lactate; L-Lactate; Lactose; L-Leucine; Leucylleucine; Lipoate; Laminaribiose; Linoleic acid (all cis C18:2) n-6; L-Lysine; Lysine-glutamine-glycine tripeptide; L-Lyxose; M-Xylene; Alpha Methyl D glucoside; D-Malate; L-Malate; Maltose; Maltoheptaose; Maltohexaose; Maltopentaose; Maltotriose; Maltotetraose; D-Mannose 6-phosphate; D-Mannose; 2(alpha-D-Mannosyl)-D-glycerate; Beta Methylglucoside; Melibiose; Methanol; Met L ala L C8H16N2O3S; D-Methionine; L-Methionine; 1-O-methyl-Beta-D-glucuronate; L methionine R oxide; L Methionine S oxide; L-methionine-R-sulfoxide; L-Methionine Sulfoxide; Magnesium.

Boundary reactions, extracellular space, both ways: Myo-Inositol hexakisphosphate; S-Methyl-L-methionine; Manganese; D-Mannitol; Molybdate; Methanesulfonate; (2R,4S)-2-methyl-2,3,3,4-tetrahydroxytetrahydrofuran; Nitrous oxide; Nicotinate; Ammonium; NMN; Nitrite; Nitrate; Nitric oxide; Nonanoate; O2; Superoxide anion; Oxaloacetate; Octadecanoate (n-C18:0); Octadecenoate (n-C18:1); Octanoate (n-C8:0); D-Ornithine; L Ornithine; Ornithine; Orotate; P-methyltoluene; Phenylacetic acid; Phenylacetaldehyde; Phenylethyl alcohol; Phenethylamine; Penicillin G C16H18N2O4S; Pentanesulfonate; Phosphoenolpyruvate; L-Phenylalanine; 10 Phenyldecanoic acid; 7 Phenylheptanoic acid; 6 Phenylhexanoic acid; Protoheme; 9 Phenylnonanoic acid; 8 Phenyloctanoic acid; 5 phenylvaleric acid; Phosphate; (R)-Pantothenate; Propionate (n-C3:0); Propanal; Phosphonate; Diphosphate; Phenylpropanoate; Phosphonate; L-Proline; L-Prolinylglycine; Proline-histidine-glutamine tripeptide; Psicoselysine; O-Phospho-L-serine; Pseudouridine; Pentanoate; Putrescine; Petroselaidic acid; Pyridoxamine; Pyridoxal; Pyridoxine; Pyoverdine P putida specific; Pyruvate; Quinate; Alpha-D-Ribose 5-phosphate; Raffinose; D-Ribose; Riboflavin C17H20N4O6; L-Rhamnose; N Ribosylnicotinamide; Sulfur; Salicylate; Salmochelin-S4; Salmochelin-S4-Fe-III; Salicin; D-Sorbitol; Selenate; D-Serine; L-Serine; Serine-glutamine-glycine tripeptide; Siroheme; Shikimate; Selenite; Sulfite; Sulfate; Spermidine; Staphyloferrin A; Staphyloferrin B; Succinate; Sucrose; Sulfoacetate; Sulfoacetate; D-Tagatose; D-tartrate; L-tartrate; Taurine; Thiocyanate; Tetrathionate; Tagatose; Thiamin; L-Threonine; L-Threonine O-3-phosphate; Thymine; Thymidine; Trimethylamine; Trimethylamine N-oxide; 2 4 6 Trinitrotoluene; Toluene; Trehalose; L-Tryptophan; Thiosulfate; Tetradecanoate (n-C14:0); Tetradecenoate (n-C14:1); Trithionate; Tyramine; L-Tyrosine; Phosphotyrosine; UDP-N-acetyl-D-glucosamine; Undecaprenyl diphosphate; Undecaprenyl phosphate; UDP-N-acetyl-D-galactosamine; UDPglucose; UDPgalactose; UDP-D-glucuronate; UMP; Uracil; Urate; Urea; Uridine; Vaccenic acid; D Valine; L-Valine; Xanthine; Xanthosine 5'-phosphate; Xanthosine; Xylotriose; D-Xylose; Xylan (4 backbone units, 1 glcur side chain); Xylobiose; L-Xylulose; Zinc.